Starch and sucrose metabolism in Limosilactobacillus gastricus DSM 16045
Subsystem of 1423749.3 (emmamglass/ProbioticsAndWomensHealth), a genome-scale metabolic model of Limosilactobacillus gastricus DSM 16045. It holds 18 reactions and 23 genes.
The model file names no subsystems; reactions are grouped by the subsystem or pathway that their identifiers have in BiGG, VMH, KEGG or MetaCyc, so a group may be only a fragment of its pathway.
Identifiers like lre:Lreu_0055 are KEGG genes, often of other species, which seem to stand in for this genome's matching genes.

reaction | equation | compartment | EC | gene rule | PMID
beta-D-Glucose 1-phosphate 1,6-phosphomutase | beta-D-Glucose 1-phosphate ⇌ beta-D-Glucose 6-phosphate | cytosol | 5.4.2.6 | lre:Lreu_0055 | -
R06088 | Sucrose + H2O ⇌ FRUCTOSE + ALPHA-D-GLUCOSE | cytosol | 3.2.1.20, 3.2.1.26, 3.2.1.48 | llj:LG36_0645 or cgo:Corgl_0588 or lmu:LBLM1_01130 or oen:DSM07_07255 | -
Maltose-6'-phosphate 6-phosphoglucohydrolase | maltose-6-phosphate + H2O ⇌ ALPHA-D-GLUCOSE + 6-O-phosphonato-alpha-D-glucopyranose | cytosol | 3.2.1.122 | elp:P12B_c3817 | -
Alpha,Alpha-Trehalose-6-Phosphate Phosphoglucohydrolase | Trehalose 6-phosphate + H2O ⇌ ALPHA-D-GLUCOSE + 6-O-phosphonato-alpha-D-glucopyranose | cytosol | 3.2.1.122 | elp:P12B_c3817 or lamy:B1745_07910 | -
Isomaltose 6-alpha-D-glucanohydrolase | Brachiose + H2O ⇌ beta-D-Glucose + ALPHA-D-GLUCOSE | cytosol | 3.2.1.10 | lor:AYI71_00065 | -
Cellobiose Glucohydrolase | CELB + H2O ⇌ 2 beta-D-Glucose | cytosol | 3.2.1.21 | noa:BKM31_32915 or now:GBF35_11770 | -
Maltose:phosphate 1-beta-D-glucosyltransferase | beta-D-Glucose 1-phosphate + ALPHA-D-GLUCOSE → Maltose + Phosphate | cytosol | 2.4.1.8 | ppe:PEPE_0967 | -
Protein-N(pai)-phosphohistidine:sugar N(pai)-phosphotransferase | Maltose + Protein N-pros-phosphohistidine ⇌ maltose-6-phosphate + Protein histidine | cytosol | 2.7.1.69 | dpm:FNV33_03160 or lje:BUE77_07910 | -
R06212 | Sucrose + Protein N-pros-phosphohistidine ⇌ 6-Phosphosucrose + Protein histidine | cytosol | 2.7.1.69 | ssa:SSA_0456 or lfe:LAF_1578 or cpat:CLPA_c29830 | -
Beta-Fructofuranosidase | 6-Phosphosucrose + H2O ⇌ D-Fructose + D-glucose-6-phosphate | cytosol | 3.2.1.26 | llj:LG36_0645 or cgo:Corgl_0588 or lmu:LBLM1_01130 | -
Sucrose:Phosphate Alpha-D-Glucosyltransferase | Phosphate + Sucrose ⇌ D-Fructose + Glucose-1-phosphate | cytosol | 2.4.1.7 | lmu:LBLM1_00135 | -
Adenosine Diphosphate Glucose Pyrophosphorylase | Glucose-1-phosphate + ATP → ADPglucose + PPi | cytosol | 2.7.7.27 | lam:LA2_03510 or lam:LA2_03515 | -
1,4-alpha-D-Glucan:orthophosphate alpha-D-glucosyltransferase | Amylose + Glucose-1-phosphate ⇌ Starch + Phosphate | cytosol | 2.4.1.1 | lam:LA2_03525 | -
rxn11965 | TRHL + Protein N-pros-phosphohistidine ⇌ Trehalose 6-phosphate + Protein histidine | cytosol | 2.7.1.69 | dpm:FNV33_03160 or lje:BUE77_07910 | -
maltose glucohydrolase | H2O + Maltose ⇌ 2 ALPHA-D-GLUCOSE | cytosol | 3.2.1.20 | oen:DSM07_07255 | -
Hexokinase | ATP + FRUCTOSE ⇌ ADP + H+ + 6-O-phosphonato-beta-D-fructofuranose | cytosol | 2.7.1.1, 2.7.1.4 | lmu:LBLM1_04970 or lmu:LBLM1_04300 | -
Udp-Glucuronate Decarboxylase | UDPglucuronate + H+ → UDP-xylose + CO2 | cytosol | 4.1.1.35 | bhu:bhn_I0809 | -
D-Glucoside glucohydrolase | D-Glucoside + H2O ⇌ ROH + D-Glucose | cytosol | 3.2.1.21 | noa:BKM31_32915 or now:GBF35_11770 | -